One subsystem of mitocore_updated_15_04 (prashantbajpai/metabolic-model-of-mitochondria), a genome-scale metabolic model of Homo sapiens: 325 reactions and 21 genes (part 2 of 2).
The model file names no subsystems; reactions are grouped by the subsystem or pathway that their identifiers have in BiGG, VMH, KEGG or MetaCyc, so a group may be only a fragment of its pathway.

163. Transport of 2-Methyl-3-Oxopropanoate, Mitochondrial
   2-Methyl-3-oxopropanoate [cytosol] -> 2-Methyl-3-oxopropanoate [mitochondrion]

164. Transport of Methylmalonate, Mitochondrial
   Methylmalonate [mitochondrion] <-> Methylmalonate [cytosol]

165. Transport of Phosphatidyl Glycerol Phosphate, Mitochondrial
   Phosphatidylglycerophosphate [mitochondrion] <-> Phosphatidyl glycerol phosphate (homo sapiens) [cytosol]

166. Transport of Prostaglandin E2, Mitochondrial
   Prostaglandin E2 [mitochondrion] <-> Prostaglandin E2 [cytosol]

167. Transport of Phosphatidylglycerol, Endoplasmatic Reticulum
   Phosphatidylglycerol [mitochondrion] <-> Phosphatidylglycerol (homo sapiens) [cytosol]

168. Transport of Phenylpyruvate via Proton Symport, Mitochondrial
   H [mitochondrion] + Phenylpyruvate [mitochondrion] <-> H [cytosol] + Phenylpyruvate [cytosol]

169. Fatty Acid Intracellular Transport, Mitochondrial
   Tetracosatetraenoyl coenzyme A [cytosol] <-> Tetracosatetraenoyl coenzyme A [mitochondrion]

170. Fatty Acid Intracellular Transport, Mitochondrial
   Tetracosapentaenoyl coenzyme A, n-6 [cytosol] <-> Tetracosapentaenoyl coenzyme A, n-6 [mitochondrion]

171. Fatty Acid Intracellular Transport, Mitochondrial
   Tetracosapentaenoyl coenzyme A, n-3 [cytosol] <-> Tetracosapentaenoyl coenzyme A, n-3 [mitochondrion]

172. HMR 0182
   Decanoyl-CoA (n-C10:0CoA) [cytosol] <-> Decanoyl-CoA [mitochondrion]

173. HMR 0587
   Cardiolipin (homo sapiens) [cytosol] <-> Cardiolipin [mitochondrion]

174. Cholate Coenzyme A Ligase
   3alpha,7alpha,12alpha-Trihydroxy-5beta-cholestanoate [cytosol] <-> 3alpha,7alpha,12alpha-Trihydroxy-5beta-cholestanoate [mitochondrion]

175. 7Alpha-Hydroxycholest-4-En-3-One 12Alpha-Hydroxylase
   3alpha,7alpha,12alpha-Trihydroxy-5beta-cholestanoyl-CoA [cytosol] <-> 3alpha,7alpha,12alpha-Trihydroxy-5beta-cholestanoyl-CoA [mitochondrion]

176. Cholate Coenzyme A Ligase
   Cholate c [mitochondrion] -> Cholate c [cytosol]

177. HMR 1764
   27-Hydroxycholesterol [cytosol] <-> 27-Hydroxycholesterol [mitochondrion]

178. Carnitine O-Acetyltransferase
   Dodecanoylcarnitine + CoA <-> L-Carnitine + Lauroyl-CoA  (mitochondrion)

179. L-Carnitine Transport Out of Mitochondria via Diffusion
   L-Carnitine [mitochondrion] -> L-Carnitine [cytosol]

180. Facilitated Diffusion
   Malonyl-Carnitin [mitochondrion] + L-Carnitine [cytosol] -> Malonyl-Carnitin [cytosol] + L-Carnitine [mitochondrion] Closed in the default model.

181. Mitochondrial Carrier (Mc) Tcdb:2.A.29.8.3
   Octanoyl carnitine [cytosol] + L-Carnitine [mitochondrion] -> Octanoyl carnitine [mitochondrion] + L-Carnitine [cytosol]

182. Transport of Hexadecenoate (N-C16:1) via Carnitine Antiport, Mitochondrial
   L-Carnitine [mitochondrion] + Hexadecenoate (n-C16:1) [cytosol] <-> L-Carnitine [cytosol] + Hexadecenoate (n-C16:1) [mitochondrion]

183. HMR 2603
   Dodecanoylcarnitine [mitochondrion] + L-Carnitine [cytosol] <-> Dodecanoylcarnitine [cytosol] + L-Carnitine [mitochondrion]

184. Mitochondrial Carrier (Mc) Tcdb:2.A.29.8.3
   L-Carnitine [mitochondrion] + Propionyl-carnitine [cytosol] -> L-Carnitine [cytosol] + Propionyl-carnitine [mitochondrion]

185. HMR 2609
   Tetradecanoylcarnitine [mitochondrion] + L-Carnitine [cytosol] <-> Tetradecanoylcarnitine [cytosol] + L-Carnitine [mitochondrion]

186. Mitochondrial Carrier (Mc) Tcdb:2.A.29.8.3
   Butyryl carnitine [cytosol] + L-Carnitine [mitochondrion] -> Butyryl carnitine [mitochondrion] + L-Carnitine [cytosol] Closed in the default model.

187. HMR 2621
   Tetradecenoylcarnitine(9) [mitochondrion] + L-Carnitine [cytosol] <-> Tetradecenoylcarnitine(9) [cytosol] + L-Carnitine [mitochondrion]

188. Carnitine O-Acetyltransferase
   Tetradecanoylcarnitine + CoA <-> L-Carnitine + Tetradecanoyl-CoA (n-C14:0CoA)  (mitochondrion)

189. Carnitine O-Acetyltransferase
   9E-Tetradecenoyl Coenzyme A + L-Carnitine + 2 H <-> CoA + Tetradecanoyl carnitine  (mitochondrion)

190. Carnitine O-Acetyltransferase
   5Z-Tetradecenoyl Coenzyme A + L-Carnitine <-> Tetradecenoylcarnitine(9) + CoA  (mitochondrion)

191. HMR 2624
   L-Carnitine [cytosol] + Pendtadenoyl carnitine [mitochondrion] <-> L-Carnitine [mitochondrion] + Pendtadenoyl carnitine [cytosol]

192. HMR 2634
   L-Carnitine [cytosol] + Trans-Hexadec-2-enoyl carnitine [mitochondrion] <-> L-Carnitine [mitochondrion] + Trans-Hexadec-2-enoyl carnitine [cytosol]

193. Carnitine O-Acetyltransferase
   7Z-Hexadecenoyl Coenzyme A + L-Carnitine <-> CoA + Trans-Hexadec-2-enoyl carnitine  (mitochondrion)

194. HMR 2644
   L-Carnitine [cytosol] + Heptadecanoyl carnitine [mitochondrion] <-> L-Carnitine [mitochondrion] + Heptadecanoyl carnitine [cytosol]

195. Carnitine O-Acetyltransferase
   13Z-Octadecenoyl Coenzyme A + L-Carnitine <-> CoA + Octadecenoyl carnitine  (mitochondrion)

196. HMR 2661
   L-Carnitine [cytosol] + Vaccenyl carnitine [mitochondrion] <-> L-Carnitine [mitochondrion] + Vaccenyl carnitine [cytosol]

197. HMR 2667
   L-Carnitine [mitochondrion] + Elaidic carnitine [cytosol] <-> L-Carnitine [cytosol] + Elaidic carnitine [mitochondrion]

198. HMR 2670
   Octadecenoylcarnitine(11) [mitochondrion] + L-Carnitine [cytosol] <-> Octadecenoylcarnitine(11) [cytosol] + L-Carnitine [mitochondrion]

199. Carnitine O-Acetyltransferase
   9E-Octadecenoic Acid + L-Carnitine <-> CoA + Elaidic carnitine  (mitochondrion)

200. Carnitine O-Acetyltransferase
   7Z-Octadecenoyl Coenzyme A + L-Carnitine <-> Octadecenoylcarnitine(11) + CoA  (mitochondrion)

201. HMR 2673
   L-Carnitine [mitochondrion] + Linoelaidyl carnitine [cytosol] <-> L-Carnitine [cytosol] + Linoelaidyl carnitine [mitochondrion]

202. HMR 2676
   Nonadecanoylcarnitine [mitochondrion] + L-Carnitine [cytosol] <-> Nonadecanoylcarnitine [cytosol] + L-Carnitine [mitochondrion]

203. Carnitine O-Acetyltransferase
   Nonadecanoylcarnitine + CoA <-> Nonadecanoyl Coenzyme A + L-Carnitine  (mitochondrion)

204. HMR 2679
   Arachidyl carnitine [mitochondrion] + L-Carnitine [cytosol] <-> Arachidyl carnitine [cytosol] + L-Carnitine [mitochondrion]

205. HMR 2682
   Eicosenoylcarnitine(7) [mitochondrion] + L-Carnitine [cytosol] <-> Eicosenoylcarnitine(7) [cytosol] + L-Carnitine [mitochondrion]

206. Carnitine O-Acetyltransferase
   13Z-Eicosenoyl Coenzyme A + L-Carnitine <-> Eicosenoylcarnitine(7) + CoA  (mitochondrion)

207. HMR 2685
   Eicosenoylcarnitine(9) [mitochondrion] + L-Carnitine [cytosol] <-> Eicosenoylcarnitine(9) [cytosol] + L-Carnitine [mitochondrion]

208. Carnitine O-Acetyltransferase
   11-cis-eicosenoyl-CoA + L-Carnitine <-> Eicosenoylcarnitine(9) + CoA  (mitochondrion)

209. HMR 2688
   Eicosenoylcarnitine(11) [mitochondrion] + L-Carnitine [cytosol] <-> Eicosenoylcarnitine(11) [cytosol] + L-Carnitine [mitochondrion]

210. Carnitine O-Acetyltransferase
   9Z-Eicosenoyl Coenzyme A + L-Carnitine <-> Eicosenoylcarnitine(11) + CoA  (mitochondrion)

211. HMR 2691
   8Z,11Z-Eicosadienoylcarnitine [cytosol] + L-Carnitine [mitochondrion] <-> 8Z,11Z-Eicosadienoylcarnitine [mitochondrion] + L-Carnitine [cytosol]

212. Carnitine O-Acetyltransferase
   8Z,11Z-Eicosadienoyl Coenzyme A + L-Carnitine <-> 8Z,11Z-Eicosadienoylcarnitine + CoA  (mitochondrion)

213. HMR 2695
   5Z,8Z,11Z-Eicosatrienoylcarnitine [cytosol] + L-Carnitine [mitochondrion] <-> 5Z,8Z,11Z-Eicosatrienoylcarnitine [mitochondrion] + L-Carnitine [cytosol]

214. Carnitine O-Acetyltransferase
   5Z,8Z,11Z-Eicosatrienoyl Coenzyme A + L-Carnitine <-> 5Z,8Z,11Z-Eicosatrienoylcarnitine + CoA  (mitochondrion)

215. HMR 2700
   Heneicosanoylcarnitine [mitochondrion] + L-Carnitine [cytosol] <-> Heneicosanoylcarnitine [cytosol] + L-Carnitine [mitochondrion]

216. Carnitine O-Acetyltransferase
   Heneicosanoylcarnitine + CoA <-> Heneicosanoyl Coenzyme A + L-Carnitine  (mitochondrion)

217. HMR 2703
   Docosanoylcarnitine [mitochondrion] + L-Carnitine [cytosol] <-> Docosanoylcarnitine [cytosol] + L-Carnitine [mitochondrion]

218. Carnitine O-Acetyltransferase
   Docosanoylcarnitine + CoA <-> L-Carnitine + Docosanoyl Coenzyme A  (mitochondrion)

219. HMR 2706
   Docosenoylcarnitine [mitochondrion] + L-Carnitine [cytosol] <-> Docosenoylcarnitine [cytosol] + L-Carnitine [mitochondrion]

220. Carnitine O-Acetyltransferase
   Cis-13-docosenoyl-CoA + L-Carnitine <-> Docosenoylcarnitine + CoA  (mitochondrion)

221. HMR 2709
   Docosenoylcarnitine(11) [mitochondrion] + L-Carnitine [cytosol] <-> Docosenoylcarnitine(11) [cytosol] + L-Carnitine [mitochondrion]

222. Carnitine O-Acetyltransferase
   11Z-Docosenoyl Coenzyme A + L-Carnitine <-> Docosenoylcarnitine(11) + CoA  (mitochondrion)

223. HMR 2712
   Octadecatrienoylcarnitine [mitochondrion] + L-Carnitine [cytosol] <-> Octadecatrienoylcarnitine [cytosol] + L-Carnitine [mitochondrion]

224. Carnitine O-Acetyltransferase
   Octadecatrienoylcarnitine + CoA <-> L-Carnitine + Alpha-Linolenoyl-CoA  (mitochondrion)

225. HMR 2715
   L-Carnitine [mitochondrion] + Stearidonyl carnitine [cytosol] <-> L-Carnitine [cytosol] + Stearidonyl carnitine [mitochondrion]

226. HMR 2718
   L-Carnitine [mitochondrion] + Eicosatetranoyl carnitine [cytosol] <-> L-Carnitine [cytosol] + Eicosatetranoyl carnitine [mitochondrion]

227. HMR 2722
   L-Carnitine [mitochondrion] + Timnodonyl carnitine [cytosol] <-> L-Carnitine [cytosol] + Timnodonyl carnitine [mitochondrion]

228. HMR 2727
   Clupanodonyl carnitine [cytosol] + L-Carnitine [mitochondrion] <-> Clupanodonyl carnitine [mitochondrion] + L-Carnitine [cytosol]

229. HMR 2731
   Cervonyl carnitine [mitochondrion] + L-Carnitine [cytosol] <-> Cervonyl carnitine [cytosol] + L-Carnitine [mitochondrion]

230. HMR 2734
   11Z,14Z,17Z-Eicosatrienoylcarnitine [cytosol] + L-Carnitine [mitochondrion] <-> 11Z,14Z,17Z-Eicosatrienoylcarnitine [mitochondrion] + L-Carnitine [cytosol]

231. Carnitine O-Acetyltransferase
   11Z,14Z,17Z-Eicosatrienoyl Coenzyme A + L-Carnitine <-> 11Z,14Z,17Z-Eicosatrienoylcarnitine + CoA  (mitochondrion)

232. HMR 2737
   13Z,16Z,19Z-Docosatrienoylcarnitine [cytosol] + L-Carnitine [mitochondrion] <-> 13Z,16Z,19Z-Docosatrienoylcarnitine [mitochondrion] + L-Carnitine [cytosol]

233. Carnitine O-Acetyltransferase
   13Z,16Z,19Z-Docosatrienoyl Coenzyme A + L-Carnitine <-> 13Z,16Z,19Z-Docosatrienoylcarnitine + CoA  (mitochondrion)

234. HMR 2740
   10Z,13Z,16Z,19Z-Docosatetraenoylcarnitine [cytosol] + L-Carnitine [mitochondrion] <-> 10Z,13Z,16Z,19Z-Docosatetraenoylcarnitine [mitochondrion] + L-Carnitine [cytosol]

235. Carnitine O-Acetyltransferase
   All-cis-10,13,16,19-docosatetraenoyl-CoA + L-Carnitine <-> 10Z,13Z,16Z,19Z-Docosatetraenoylcarnitine + CoA  (mitochondrion)

236. HMR 2753
   L-Carnitine [cytosol] + Dihomo-gamma-linolenyl carnitine [mitochondrion] <-> L-Carnitine [mitochondrion] + Dihomo-gamma-linolenyl carnitine [cytosol]

237. HMR 2757
   C20:4 carnitine [mitochondrion] + L-Carnitine [cytosol] <-> C20:4 carnitine [cytosol] + L-Carnitine [mitochondrion]

238. HMR 2760
   Adrenyl carnitine [mitochondrion] + L-Carnitine [cytosol] <-> Adrenyl carnitine [cytosol] + L-Carnitine [mitochondrion]

239. HMR 2764
   L-Carnitine [mitochondrion] + Docosa-4,7,10,13,16-pentaenoyl carnitine [cytosol] <-> L-Carnitine [cytosol] + Docosa-4,7,10,13,16-pentaenoyl carnitine [mitochondrion]

240. HMR 2769
   11Z,14Z-Eicosadienoylcarnitine [mitochondrion] + L-Carnitine [cytosol] <-> 11Z,14Z-Eicosadienoylcarnitine [cytosol] + L-Carnitine [mitochondrion]

241. Carnitine O-Acetyltransferase
   Cis,cis-11,14-eicosadienoyl-CoA + L-Carnitine <-> 11Z,14Z-Eicosadienoylcarnitine + CoA  (mitochondrion)

242. HMR 2772
   13Z,16Z-Docosadienoylcarnitine [cytosol] + L-Carnitine [mitochondrion] <-> 13Z,16Z-Docosadienoylcarnitine [mitochondrion] + L-Carnitine [cytosol]

243. Carnitine O-Acetyltransferase
   13Z,16Z-Docosadienoyl Coenzyme A + L-Carnitine <-> 13Z,16Z-Docosadienoylcarnitine + CoA + H  (mitochondrion)

244. HMR 2775
   10Z,13Z,16Z-Docosatrienoylcarnitine [cytosol] + L-Carnitine [mitochondrion] <-> 10Z,13Z,16Z-Docosatrienoylcarnitine [mitochondrion] + L-Carnitine [cytosol]

245. Carnitine O-Acetyltransferase
   Cis,cis,cis-10,13,16-docosatrienoyl-CoA + L-Carnitine <-> 10Z,13Z,16Z-Docosatrienoylcarnitine + CoA  (mitochondrion)

246. HMR 3520
   L-Carnitine [mitochondrion] + 4,8 dimethylnonanoyl carnitine [cytosol] <-> L-Carnitine [cytosol] + 4,8 dimethylnonanoyl carnitine [mitochondrion]

247. HMR 8418
   L-Carnitine [mitochondrion] + 2,6 dimethylheptanoyl carnitine [cytosol] <-> L-Carnitine [cytosol] + 2,6 dimethylheptanoyl carnitine [mitochondrion]

248. HMR 4266
   NMN C11H14N2O8P [cytosol] <-> NMN C11H14N2O8P [mitochondrion]

249. HMR 4756
   Protoporphyrin [cytosol] <-> Protoporphyrin [mitochondrion]

250. HMR 7757
   H [cytosol] + Succinyl-CoA [cytosol] <-> H [mitochondrion] + Succinyl-CoA [mitochondrion]

251. HMR 7758
   Choloyl-CoA(4-) [cytosol] + H [cytosol] <-> Choloyl-CoA(4-) [mitochondrion] + H [mitochondrion]

252. HMR 8505
   L-Lactaldehyde [cytosol] <-> L-Lactaldehyde [mitochondrion]

253. HMR 8510
   lgt_S [cytosol] <-> (R)-S-Lactoylglutathione [mitochondrion]

254. HMR 8776
   Hydroxypyruvate [cytosol] <-> Hydroxypyruvate [mitochondrion]

255. HMR 9019
   CDP C9H12N3O11P2 [cytosol] -> CDP [mitochondrion]

256. DCMPtm
   DCMP C9H12N3O7P [mitochondrion] <-> DCMP C9H12N3O7P [cytosol]

257. Arginine Mitochondrial Transport via Ornithine Carrier
   L-Arginine [cytosol] + H [mitochondrion] <-> L-Arginine [mitochondrion] + H [cytosol]

258. Mitochondrial Carrier (Mc) Tcdb:2.A.29.19.1
   L-Arginine [mitochondrion] + H [cytosol] + L-Lysine [cytosol] -> L-Arginine [cytosol] + H [mitochondrion] + L-Lysine [mitochondrion]

259. Mitochondrial Carrier (Mc) Tcdb:2.A.29.19.1
   L-Arginine [cytosol] + H [cytosol] + L-Lysine [mitochondrion] -> L-Arginine [mitochondrion] + H [mitochondrion] + L-Lysine [cytosol]

260. Mitochondrial Carrier (Mc) Tcdb:2.A.29.19.1
   L-Arginine [mitochondrion] + H [cytosol] + L-Ornithine [cytosol] -> L-Arginine [cytosol] + H [mitochondrion] + L-Ornithine [mitochondrion]

261. Mitochondrial Carrier (Mc) Tcdb:2.A.29.19.1
   L-Arginine [cytosol] + H [cytosol] + L-Ornithine [mitochondrion] -> L-Arginine [mitochondrion] + H [mitochondrion] + L-Ornithine [cytosol]

262. Mitochondrial Carrier (Mc) Tcdb:2.A.29.19.1
   L-Arginine [mitochondrion] + H [cytosol] + L-Histidine [cytosol] -> L-Arginine [cytosol] + H [mitochondrion] + L-Histidine [mitochondrion]

263. Mitochondrial Carrier (Mc) Tcdb:2.A.29.19.1
   L-Arginine [cytosol] + H [cytosol] + L-Histidine [mitochondrion] -> L-Arginine [mitochondrion] + H [mitochondrion] + L-Histidine [cytosol]

264. Mitochondrial Carrier (Mc) Tcdb:2.A.29.19.1
   L-Arginine [mitochondrion] + L-Citrulline [cytosol] + H [cytosol] -> L-Arginine [cytosol] + L-Citrulline [mitochondrion] + H [mitochondrion]

265. Mitochondrial Carrier (Mc) Tcdb:2.A.29.19.1
   L-Arginine [cytosol] + L-Citrulline [mitochondrion] + H [cytosol] -> L-Arginine [mitochondrion] + L-Citrulline [cytosol] + H [mitochondrion]

266. Citrulline Mitochondrial Transport via Proton Antiport
   L-Citrulline [mitochondrion] <-> L-Citrulline [cytosol]

267. Ornithine Mitochondrial Transport Exchange with Citruline
   L-Citrulline [cytosol] + H [cytosol] + L-Ornithine [mitochondrion] <-> L-Citrulline [mitochondrion] + H [mitochondrion] + L-Ornithine [cytosol]

268. Mitochondrial Carrier (Mc) Tcdb:2.A.29.19.1
   L-Citrulline [mitochondrion] + H [cytosol] + L-Lysine [cytosol] -> L-Citrulline [cytosol] + H [mitochondrion] + L-Lysine [mitochondrion]

269. Mitochondrial Carrier (Mc) Tcdb:2.A.29.19.1
   L-Citrulline [cytosol] + H [cytosol] + L-Lysine [mitochondrion] -> L-Citrulline [mitochondrion] + H [mitochondrion] + L-Lysine [cytosol]

270. Mitochondrial Carrier (Mc) Tcdb:2.A.29.19.1
   L-Citrulline [mitochondrion] + H [cytosol] + L-Ornithine [cytosol] -> L-Citrulline [cytosol] + H [mitochondrion] + L-Ornithine [mitochondrion]

271. Mitochondrial Carrier (Mc) Tcdb:2.A.29.19.1
   L-Citrulline [cytosol] + H [cytosol] + L-Histidine [mitochondrion] -> L-Citrulline [mitochondrion] + H [mitochondrion] + L-Histidine [cytosol]

272. Mitochondrial Carrier (Mc) Tcdb:2.A.29.19.1
   L-Citrulline [mitochondrion] + H [cytosol] + L-Histidine [cytosol] -> L-Citrulline [cytosol] + H [mitochondrion] + L-Histidine [mitochondrion]

273. Mitochondrial Carrier (Mc) Tcdb:2.A.29.19.1
   H [cytosol] + L-Histidine [mitochondrion] + L-Lysine [cytosol] -> H [mitochondrion] + L-Histidine [cytosol] + L-Lysine [mitochondrion]

274. Mitochondrial Carrier (Mc) Tcdb:2.A.29.19.1
   H [cytosol] + L-Histidine [cytosol] + L-Lysine [mitochondrion] -> H [mitochondrion] + L-Histidine [mitochondrion] + L-Lysine [cytosol]

275. Mitochondrial Carrier (Mc) Tcdb:2.A.29.19.1
   H [cytosol] + L-Histidine [mitochondrion] + L-Ornithine [cytosol] -> H [mitochondrion] + L-Histidine [cytosol] + L-Ornithine [mitochondrion]

276. Mitochondrial Carrier (Mc) Tcdb:2.A.29.19.1
   H [cytosol] + L-Histidine [cytosol] + L-Ornithine [mitochondrion] -> H [mitochondrion] + L-Histidine [mitochondrion] + L-Ornithine [cytosol]

277. Mitochondrial Carrier (Mc) Tcdb:2.A.29.19.1
   H [cytosol] + L-Histidine [mitochondrion] -> H [mitochondrion] + L-Histidine [cytosol]

278. Ornithine Mitochondrial Transport via Proton Antiport
   H [cytosol] + L-Ornithine [mitochondrion] <-> H [mitochondrion] + L-Ornithine [cytosol]

279. Mitochondrial Carrier (Mc) Tcdb:2.A.29.19.1
   H [cytosol] + L-Lysine [mitochondrion] + L-Ornithine [cytosol] -> H [mitochondrion] + L-Lysine [cytosol] + L-Ornithine [mitochondrion]

280. Transport of Lysine  via Ornithine Carrier, Mitochondrial
   H [mitochondrion] + L-Lysine [cytosol] <-> H [cytosol] + L-Lysine [mitochondrion]

281. Mitochondrial Carrier (Mc) Tcdb:2.A.29.19.1
   H [cytosol] + L-Lysine [cytosol] + L-Ornithine [mitochondrion] -> H [mitochondrion] + L-Lysine [mitochondrion] + L-Ornithine [cytosol]

282. Transport of dADP via dCDP Antiport
   DADP C10H12N5O9P2 [cytosol] + DCDP C9H12N3O10P2 [mitochondrion] -> DADP C10H12N5O9P2 [mitochondrion] + DCDP C9H12N3O10P2 [cytosol]

283. Transport of dUDP via dADP Antiport
   DADP C10H12N5O9P2 [mitochondrion] + DUDP C9H11N2O11P2 [cytosol] -> DADP C10H12N5O9P2 [cytosol] + DUDP C9H11N2O11P2 [mitochondrion]

284. Transport of dADP via dGDP Antiport
   DADP C10H12N5O9P2 [cytosol] + DGDP C10H12N5O10P2 [mitochondrion] -> DADP C10H12N5O9P2 [mitochondrion] + DGDP C10H12N5O10P2 [cytosol]

285. Transport of dTDP via dADP Antiport
   DADP C10H12N5O9P2 [mitochondrion] + DTDP C10H13N2O11P2 [cytosol] -> DADP C10H12N5O9P2 [cytosol] + DTDP C10H13N2O11P2 [mitochondrion]

286. Transport of dADP via ADP Antiport
   ADP [mitochondrion] + DADP C10H12N5O9P2 [cytosol] -> ADP [cytosol] + DADP C10H12N5O9P2 [mitochondrion]

287. Transport of dUTP via dADP Antiport
   DADP C10H12N5O9P2 [mitochondrion] + DUTP C9H11N2O14P3 [cytosol] -> DADP C10H12N5O9P2 [cytosol] + DUTP C9H11N2O14P3 [mitochondrion]

288. Transport of dADP via ATP Antiport
   ATP [mitochondrion] + DADP C10H12N5O9P2 [cytosol] -> ATP [cytosol] + DADP C10H12N5O9P2 [mitochondrion]

289. Transport of dTTP via dADP Antiport
   DADP C10H12N5O9P2 [mitochondrion] + DTTP C10H13N2O14P3 [cytosol] -> DADP C10H12N5O9P2 [cytosol] + DTTP C10H13N2O14P3 [mitochondrion]

290. Transport of dCTP via dADP Antiport
   DADP C10H12N5O9P2 [mitochondrion] + DCTP C9H12N3O13P3 [cytosol] -> DADP C10H12N5O9P2 [cytosol] + DCTP C9H12N3O13P3 [mitochondrion]

291. Transport of dGTP via dADP Antiport
   DADP C10H12N5O9P2 [mitochondrion] + DGTP C10H12N5O13P3 [cytosol] -> DADP C10H12N5O9P2 [cytosol] + DGTP C10H12N5O13P3 [mitochondrion]

292. Transport of dATP via dADP Antiport
   DADP C10H12N5O9P2 [mitochondrion] + DATP C10H12N5O12P3 [cytosol] -> DADP C10H12N5O9P2 [cytosol] + DATP C10H12N5O12P3 [mitochondrion]

293. Transport of dUDP via dTDP Antiport
   DTDP C10H13N2O11P2 [mitochondrion] + DUDP C9H11N2O11P2 [cytosol] -> DTDP C10H13N2O11P2 [cytosol] + DUDP C9H11N2O11P2 [mitochondrion]

294. Transport of dTDP via ATP Antiport
   ATP [mitochondrion] + DTDP C10H13N2O11P2 [cytosol] -> ATP [cytosol] + DTDP C10H13N2O11P2 [mitochondrion]

295. Transport of dUTP via dTDP Antiport
   DTDP C10H13N2O11P2 [mitochondrion] + DUTP C9H11N2O14P3 [cytosol] -> DTDP C10H13N2O11P2 [cytosol] + DUTP C9H11N2O14P3 [mitochondrion]

296. Transport of dTDP via ADP Antiport
   ADP [mitochondrion] + DTDP C10H13N2O11P2 [cytosol] -> ADP [cytosol] + DTDP C10H13N2O11P2 [mitochondrion]

297. Transport of dTTP via dTDP Antiport
   DTDP C10H13N2O11P2 [mitochondrion] + DTTP C10H13N2O14P3 [cytosol] -> DTDP C10H13N2O11P2 [cytosol] + DTTP C10H13N2O14P3 [mitochondrion]

298. Transport of dTDP via dGTP Antiport
   DGDP C10H12N5O10P2 [mitochondrion] + DTDP C10H13N2O11P2 [cytosol] -> DGDP C10H12N5O10P2 [cytosol] + DTDP C10H13N2O11P2 [mitochondrion]

299. Transport of dGDP via ATP Antiport
   ATP [mitochondrion] + DGDP C10H12N5O10P2 [cytosol] -> ATP [cytosol] + DGDP C10H12N5O10P2 [mitochondrion]

300. Transport of dUDP via dGDP Antiport
   DGDP C10H12N5O10P2 [mitochondrion] + DUDP C9H11N2O11P2 [cytosol] -> DGDP C10H12N5O10P2 [cytosol] + DUDP C9H11N2O11P2 [mitochondrion]

301. Mitochondrial Carrier (Mc) Tcdb:2.A.29.16.1
   ADP [mitochondrion] + DGDP C10H12N5O10P2 [cytosol] -> ADP [cytosol] + DGDP C10H12N5O10P2 [mitochondrion]

302. Transport of dCDP via dGDP Antiport
   DCDP C9H12N3O10P2 [cytosol] + DGDP C10H12N5O10P2 [mitochondrion] -> DCDP C9H12N3O10P2 [mitochondrion] + DGDP C10H12N5O10P2 [cytosol]

303. Transport of dUDP via dCDP Antiport
   DCDP C9H12N3O10P2 [mitochondrion] + DUDP C9H11N2O11P2 [cytosol] -> DCDP C9H12N3O10P2 [cytosol] + DUDP C9H11N2O11P2 [mitochondrion]

304. Transport of dCDP via ADP Antiport
   ADP [mitochondrion] + DCDP C9H12N3O10P2 [cytosol] -> ADP [cytosol] + DCDP C9H12N3O10P2 [mitochondrion]

305. Transport of dTDP via dCDP Antiport
   DCDP C9H12N3O10P2 [mitochondrion] + DTDP C10H13N2O11P2 [cytosol] -> DCDP C9H12N3O10P2 [cytosol] + DTDP C10H13N2O11P2 [mitochondrion]

306. Transport of dCDP via ATP Antiport
   ATP [mitochondrion] + DCDP C9H12N3O10P2 [cytosol] -> ATP [cytosol] + DCDP C9H12N3O10P2 [mitochondrion]

307. Transport of dATP via dCDP Antiport
   DATP C10H12N5O12P3 [cytosol] + DCDP C9H12N3O10P2 [mitochondrion] -> DATP C10H12N5O12P3 [mitochondrion] + DCDP C9H12N3O10P2 [cytosol]

308. Transport of dUTP via dCDP Antiport
   DCDP C9H12N3O10P2 [mitochondrion] + DUTP C9H11N2O14P3 [cytosol] -> DCDP C9H12N3O10P2 [cytosol] + DUTP C9H11N2O14P3 [mitochondrion]

309. Transport of dTTP via dCDP Antiport
   DCDP C9H12N3O10P2 [mitochondrion] + DTTP C10H13N2O14P3 [cytosol] -> DCDP C9H12N3O10P2 [cytosol] + DTTP C10H13N2O14P3 [mitochondrion]

310. Transport of dCTP via dCDP Antiport
   DCDP C9H12N3O10P2 [mitochondrion] + DCTP C9H12N3O13P3 [cytosol] -> DCDP C9H12N3O10P2 [cytosol] + DCTP C9H12N3O13P3 [mitochondrion]

311. Transport of dGTP via dCDP Antiport
   DCDP C9H12N3O10P2 [mitochondrion] + DGTP C10H12N5O13P3 [cytosol] -> DCDP C9H12N3O10P2 [cytosol] + DGTP C10H12N5O13P3 [mitochondrion]

312. Transport of dATP via dTDP Antiport
   DATP C10H12N5O12P3 [cytosol] + DTDP C10H13N2O11P2 [mitochondrion] -> DATP C10H12N5O12P3 [mitochondrion] + DTDP C10H13N2O11P2 [cytosol]

313. Transport of dGTP via dTDP Antiport
   DGTP C10H12N5O13P3 [cytosol] + DTDP C10H13N2O11P2 [mitochondrion] -> DGTP C10H12N5O13P3 [mitochondrion] + DTDP C10H13N2O11P2 [cytosol]

314. Transport of dUTP via dUDP Antiport
   DUDP C9H11N2O11P2 [mitochondrion] + DUTP C9H11N2O14P3 [cytosol] -> DUDP C9H11N2O11P2 [cytosol] + DUTP C9H11N2O14P3 [mitochondrion]

315. Transport of dUDP via ADP Antiport
   ADP [mitochondrion] + DUDP C9H11N2O11P2 [cytosol] -> ADP [cytosol] + DUDP C9H11N2O11P2 [mitochondrion]

316. Transport of dTTP via dUDP Antiport
   DTTP C10H13N2O14P3 [cytosol] + DUDP C9H11N2O11P2 [mitochondrion] -> DTTP C10H13N2O14P3 [mitochondrion] + DUDP C9H11N2O11P2 [cytosol]

317. Transport of dUDP via ATP Antiport
   ATP [mitochondrion] + DUDP C9H11N2O11P2 [cytosol] -> ATP [cytosol] + DUDP C9H11N2O11P2 [mitochondrion]

318. Transport of dATP via dUDP Antiport
   DATP C10H12N5O12P3 [cytosol] + DUDP C9H11N2O11P2 [mitochondrion] -> DATP C10H12N5O12P3 [mitochondrion] + DUDP C9H11N2O11P2 [cytosol]

319. Transport of dCTP via dUDP Antiport
   DCTP C9H12N3O13P3 [cytosol] + DUDP C9H11N2O11P2 [mitochondrion] -> DCTP C9H12N3O13P3 [mitochondrion] + DUDP C9H11N2O11P2 [cytosol]

320. Transport of dGTP via dUDP Antiport
   DGTP C10H12N5O13P3 [cytosol] + DUDP C9H11N2O11P2 [mitochondrion] -> DGTP C10H12N5O13P3 [mitochondrion] + DUDP C9H11N2O11P2 [cytosol]

321. Transport of dUTP via dGDP Antiport
   DGDP C10H12N5O10P2 [mitochondrion] + DUTP C9H11N2O14P3 [cytosol] -> DGDP C10H12N5O10P2 [cytosol] + DUTP C9H11N2O14P3 [mitochondrion]

322. Transport of dTTP via dGDP Antiport
   DGDP C10H12N5O10P2 [mitochondrion] + DTTP C10H13N2O14P3 [cytosol] -> DGDP C10H12N5O10P2 [cytosol] + DTTP C10H13N2O14P3 [mitochondrion]

323. Transport of dCTP via dGDP Antiport
   DCTP C9H12N3O13P3 [cytosol] + DGDP C10H12N5O10P2 [mitochondrion] -> DCTP C9H12N3O13P3 [mitochondrion] + DGDP C10H12N5O10P2 [cytosol]

324. Transport of dGTP via dGDP Antiport
   DGDP C10H12N5O10P2 [mitochondrion] + DGTP C10H12N5O13P3 [cytosol] -> DGDP C10H12N5O10P2 [cytosol] + DGTP C10H12N5O13P3 [mitochondrion]

325. Transport of dATP via dGDP Antiport
   DATP C10H12N5O12P3 [cytosol] + DGDP C10H12N5O10P2 [mitochondrion] -> DATP C10H12N5O12P3 [mitochondrion] + DGDP C10H12N5O10P2 [cytosol]

Subsystem: Transport, Mitochondrial